1089544.3 (emmamglass/ProbioticsAndWomensHealth): Biosynthesis of unsaturated fatty acids
Organism: Amycolatopsis benzoatilytica AK 16/65
5 reactions and 55 genes.
The model file names no subsystems; reactions are grouped by the subsystem or pathway that their identifiers have in BiGG, VMH, KEGG or MetaCyc, so a group may be only a fragment of its pathway.
Identifiers like srw:TUE45_01565 are KEGG genes, often of other species, which seem to stand in for this genome's matching genes.

1. rxn07573, EC 1.1.1.-
   3-Oxostearoyl-CoA + NADPH + H+ ⇌ 3-Hydroxystearoyl-CoA + NADP  (cytosol)
   Genes: srw:TUE45_01565 or dwd:DSCW_59060 or bbag:E1O_26060 or tsg:HLK68_06490 or lcv:FBA2_05595 or led:BBK82_06915 or gor:KTR9_4357 or azc:AZC_2061 or spse:SULPSESMR1_04401 or asla:NCTC11923_01676 or amyc:CU254_39100 or pdh:B9T62_21905 or amyc:CU254_40315 or amyc:CU254_33760 or pig:EGT29_25455 or salj:SMD11_3334 or hav:AT03_12955 or amyc:CU254_25050 or anh:A6F65_02134 or amyc:CU254_02375 or amyc:CU254_23940 or pdh:B9T62_04900 or amyy:YIM_38765 or sro:Sros_7174 or amyc:CU254_30610 or rop:ROP_34230 or sals:SLNWT_0860 or dov:DSCO28_67870 or cum:NI26_13520 or cvi:CV_3576 or sth:STH968 or amyc:CU254_18710 or theh:G7079_12610 or fpa:FPR_14890 or amyc:CU254_22600 or rhod:AOT96_05900 or sma:SAVERM_7259 or dwd:DSCW_59070 or kbs:EPA93_32110 or amyc:CU254_13060 or amyc:CU254_35920 or stri:C7M71_030260 or abas:ACPOL_1082 or amd:AMED_4941 or rgi:RGI145_11275 or amyc:CU254_38685 or hqi:H9L05_06265 or aba:Acid345_0265 or amn:RAM_06765 or jeo:JMA_34360 or sacg:FDZ84_29825

2. rxn07725, EC 4.2.1.-
   (6Z,9Z,12Z,15Z,18Z,21Z)-3-Hydroxytetracosahexa-6,9,12,15,18,21- enoyl-CoA ⇌ (2E,6Z,9Z,12Z,15Z,18Z,21Z)-Tetracosahepta-2,6,9,12,15,18,21-enoyl- CoA + H2O  (cytosol)
   Genes: kko:Kkor_1978 or amyc:CU254_32090

3. rxn07724, EC 1.3.3.6
   (2E,6Z,9Z,12Z,15Z,18Z,21Z)-Tetracosahepta-2,6,9,12,15,18,21-enoyl- CoA + FADH2 → (6Z,9Z,12Z,15Z,18Z,21Z)-Tetracosahexaenoyl-CoA + FAD  (cytosol)
   Genes: cdo:CDOO_09020 or amyc:CU254_32935

4. rxn07741, EC 4.2.1.-
   (6Z,9Z,12Z,15Z,18Z)-3-Hydroxytetracosapenta-6,9,12,15,18-enoyl-CoA ⇌ (2E,6Z,9Z,12Z,15Z,18Z)-Tetracosahexa-2,6,9,12,15,18-enoyl-CoA + H2O  (cytosol)
   Genes: kko:Kkor_1978 or amyc:CU254_32090

5. rxn07740, EC 1.3.3.6
   (2E,6Z,9Z,12Z,15Z,18Z)-Tetracosahexa-2,6,9,12,15,18-enoyl-CoA + FADH2 → (6Z,9Z,12Z,15Z,18Z)-Tetracosapentaenoyl-CoA + FAD  (cytosol)
   Genes: cdo:CDOO_09020 or amyc:CU254_32935

Genes: srw:TUE45_01565, dwd:DSCW_59060, bbag:E1O_26060, tsg:HLK68_06490, lcv:FBA2_05595, led:BBK82_06915, gor:KTR9_4357, azc:AZC_2061, spse:SULPSESMR1_04401, asla:NCTC11923_01676, amyc:CU254_39100, pdh:B9T62_21905, amyc:CU254_40315, amyc:CU254_33760, pig:EGT29_25455, salj:SMD11_3334, hav:AT03_12955, amyc:CU254_25050, anh:A6F65_02134, amyc:CU254_02375, amyc:CU254_23940, pdh:B9T62_04900, amyy:YIM_38765, sro:Sros_7174, amyc:CU254_30610, rop:ROP_34230, sals:SLNWT_0860, dov:DSCO28_67870, cum:NI26_13520, cvi:CV_3576, sth:STH968, amyc:CU254_18710, theh:G7079_12610, fpa:FPR_14890, amyc:CU254_22600, rhod:AOT96_05900, sma:SAVERM_7259, dwd:DSCW_59070, kbs:EPA93_32110, amyc:CU254_13060, amyc:CU254_35920, stri:C7M71_030260, abas:ACPOL_1082, amd:AMED_4941, rgi:RGI145_11275, amyc:CU254_38685, hqi:H9L05_06265, aba:Acid345_0265, amn:RAM_06765, jeo:JMA_34360, sacg:FDZ84_29825, kko:Kkor_1978, amyc:CU254_32090, cdo:CDOO_09020, amyc:CU254_32935